One subsystem of Generated by homology with MetaCyc database (JunGeng/Microbiota-D3), a genome-scale metabolic model of Ruminococcus champanellensis 18P13 = JCM 17042: 4 reactions and 2 genes.

1. hydroxyethylthiazole kinase, EC 2.7.1.50
   ATP + 5-(2-hydroxyethyl)-4-methylthiazole → ADP + H+ + 4-methyl-5-(2-phosphooxyethyl)thiazole  (system)
   Genes: thiM [WP_015558435.1]
   Rhea 24213; KEGG R04448

2. TMP diphosphorylase;thiamine-phosphate diphosphorylase;thiamine monophosphate pyrophosphorylase;thiamine phosphate synthase, EC 2.5.1.3
   4-amino-2-methyl-5-(diphosphooxymethyl)pyrimidine + H+ + 4-methyl-5-(2-phosphooxyethyl)thiazole → diphosphate + thiamine phosphate  (system)
   Genes: thiE [WP_015558436.1]
   Rhea 22329; KEGG R03223

3. HMP kinase;4-amino-2-methyl-5-hydroxymethylpyrimidine kinase;hydroxymethylpyrimidine (HMP) kinase, EC 2.7.1.49
   ATP + 4-amino-2-methyl-5-pyrimidinemethanol → ADP + 4-amino-2-methyl-5-(phosphooxymethyl)pyrimidine + H+  (system)
   Genes: thiE [WP_015558436.1]
   Rhea 23097; KEGG R03471

4. 4-amino-2-methyl-5-phosphomethylpyrimidine kinase;HMP-P kinase;4-amino-2-methyl-5-hydroxymethylpyrimidine phosphate kinase;hydroxymethylpyrimidine phosphate (HMP-P) kinase, EC 2.7.4.7
   4-amino-2-methyl-5-(phosphooxymethyl)pyrimidine + ATP → ADP + 4-amino-2-methyl-5-(diphosphooxymethyl)pyrimidine  (system)
   Genes: thiE [WP_015558436.1]
   Rhea 19894; KEGG R04509

Genes: thiE, thiM

Subsystem: thiamine salvage IV (yeast)